Exchange and demand reactions in Helicobacter pylori UM032
Subsystem of 1311573.5 (emmamglass/Bacterial_Pathogens_GENRE_Database), a genome-scale metabolic model of Helicobacter pylori UM032. It holds 49 reactions.

Boundary reactions, extracellular, both ways: L-Histidine; 3MOP; Mg; Manganese(IV) oxide; Tetrathionate; Na+; Dethiobiotin; Ca2+; K+; Squalene 2,3-oxide; Co3+; L-met-L-ala; gly-L-asn; TPP; CoproporphyrinogenIII; Cl-; Ubiquinol-8; H2O; Sulfite; methymenaquinol 7; Phosphate; H+; Nitrite; Cytochrome c3+; L-Alanine; L-Arginine; L-Asparagine; L-Aspartate; L-Cysteine; L-Glutamine; L-Glutamate; Glycine; L-Isoleucine; L-Leucine; L-Lysine; L-Methionine; L-Phenylalanine; L-Proline; L-Serine; L-Threonine; L-Tryptophan; L-Tyrosine; L-Valine; D-Glucose; Co2+; Mn2+; Fe2+; O2.

Boundary reactions, cytosol, leaves the system: Biomass.